matlab (sysbiolux/ISB705MetabolicNetworkModeling): Peptide metabolism
Organism: Homo sapiens
242 reactions.

1. Metabolism (Formation/Degradation) of AlaArgCys
   2 H2O + Alanyl-Arginyl-Cysteine ⇌ L-Alanine + L-Cysteine + L-Arginine  (cytosol)

2. Metabolism (Formation/Degradation) of AlaArgGly
   2 H2O + Alanyl-Arginyl-Glycine ⇌ L-Alanine + Glycine + L-Arginine  (cytosol)

3. Metabolism (Formation/Degradation) of AlaAsnLeu
   2 H2O + Alanyl-Asparaginyl-Leucine ⇌ L-Alanine + L-Asparagine + L-Leucine  (cytosol)

4. Metabolism (Formation/Degradation) of AlaGlyLys
   2 H2O + Alanyl-Glycyl-Lysine ⇌ L-Alanine + Glycine + L-Lysine  (cytosol)

5. Metabolism (Formation/Degradation) of AlaHisAla
   2 H2O + Alanyl-Histidyl-Alanine ⇌ 2 L-Alanine + L-Histidine  (cytosol)

6. Metabolism (Formation/Degradation) of AlaLysThr
   2 H2O + Alanyl-Lysine-Threonine ⇌ L-Alanine + L-Threonine + L-Lysine  (cytosol)

7. Metabolism (Formation/Degradation) of ArgAlaPhe
   2 H2O + Arginyl-Alanine-Phenylalanine ⇌ L-Alanine + L-Arginine + L-Phenylalanine  (cytosol)

8. Metabolism (Formation/Degradation) of ArgAlaThr
   2 H2O + Arginyl-Alanyl-Threonine ⇌ L-Alanine + L-Threonine + L-Arginine  (cytosol)

9. Metabolism (Formation/Degradation) of AspAlaArg
   2 H2O + Asparaginyl-Alanyl-Arginine ⇌ L-Aspartate + L-Alanine + L-Arginine  (cytosol)

10. Metabolism (Formation/Degradation) of GluTrpAla
   2 H2O + Glutamyl-Tryptophanyl-Alanine ⇌ L-Glutamate + L-Alanine + L-Tryptophan  (cytosol)

11. Metabolism (Formation/Degradation) of HisGlnAla
   2 H2O + Histidyl-Glutaminyl-Alanine ⇌ L-Alanine + L-Glutamine + L-Histidine  (cytosol)

12. Metabolism (Formation/Degradation) of HisLysAla
   2 H2O + Histidyl-Lysyl-Alanine ⇌ L-Alanine + L-Lysine + L-Histidine  (cytosol)

13. Metabolism (Formation/Degradation) of LeuAlaArg
   2 H2O + Leucyl-Alanyl-Arginine ⇌ L-Alanine + L-Arginine + L-Leucine  (cytosol)

14. Metabolism (Formation/Degradation) of PheLysAla
   2 H2O + Phenylalanyl-Lysyl-Alanine ⇌ L-Alanine + L-Lysine + L-Phenylalanine  (cytosol)

15. Metabolism (Formation/Degradation) of SerArgAla
   2 H2O + Seryl-Arginyl-Alanine ⇌ L-Alanine + L-Serine + L-Arginine  (cytosol)

16. Metabolism (Formation/Degradation) of TrpAlaPro
   2 H2O + Tryptophanyl-Alanyl-Proline ⇌ L-Alanine + L-Tryptophan + L-Proline  (cytosol)

17. Metabolism (Formation/Degradation) of TrpArgAla
   2 H2O + Tryptophanyl-Arginyl-Alanine ⇌ L-Alanine + L-Arginine + L-Tryptophan  (cytosol)

18. Metabolism (Formation/Degradation) of TyrAla
   H2O + Tyrosyl-Alanine ⇌ L-Alanine + L-Tyrosine  (cytosol)

19. Metabolism (Formation/Degradation) of TyrAlaPhe
   2 H2O + Tyrosyl-Alaninyl-Phenylalanine ⇌ L-Alanine + L-Tyrosine + L-Phenylalanine  (cytosol)

20. Metabolism (Formation/Degradation) of ArgLeuPhe
   2 H2O + Arginyl-Leucyl-Phenylalanine ⇌ L-Arginine + L-Leucine + L-Phenylalanine  (cytosol)

21. Metabolism (Formation/Degradation) of ArgAlaAla
   L-Arginine + D-Alanyl-D-Alanine ⇌ H2O + Arginyl-Alanyl-Alanine  (cytosol)

22. Metabolism (Formation/Degradation) of ArgArg
   H2O + Arginyl-Arginine ⇌ 2 L-Arginine  (cytosol)

23. Metabolism (Formation/Degradation) of ArgArgLys
   2 H2O + Arginyl-Arginyl-Lysine ⇌ L-Lysine + 2 L-Arginine  (cytosol)

24. Metabolism (Formation/Degradation) of ArgArgMet
   2 H2O + Arginyl-Arginyl-Metheonine ⇌ 2 L-Arginine + L-Methionine  (cytosol)

25. Metabolism (Formation/Degradation) of ArgCysGly
   2 H2O + Arginyl-Cystinyl-Glycine ⇌ L-Cysteine + Glycine + L-Arginine  (cytosol)

26. Metabolism (Formation/Degradation) of ArgCysSer
   2 H2O + Arginyl-Cystinyl-Serine ⇌ L-Cysteine + L-Serine + L-Arginine  (cytosol)

27. Metabolism (Formation/Degradation) of ArgGluGlu
   2 H2O + Arginyl-Glutamyl-Glutamate ⇌ 2 L-Glutamate + L-Arginine  (cytosol)

28. Metabolism (Formation/Degradation) of ArgGluPro
   2 H2O + Arginyl-Glutamyl-Proline ⇌ L-Glutamate + L-Arginine + L-Proline  (cytosol)

29. Metabolism (Formation/Degradation) of ArgGlyGly
   L-Arginine + Glycyl-Glycine ⇌ H2O + Arginyl-Glycyl-Glycine  (cytosol)

30. Metabolism (Formation/Degradation) of ArgHisThr
   2 H2O + Arginyl-Histidyl-Threonine ⇌ L-Threonine + L-Arginine + L-Histidine  (cytosol)

31. Metabolism (Formation/Degradation) of ArgLysAsp
   2 H2O + Arginyl-Lysyl-Aspartate ⇌ L-Aspartate + L-Lysine + L-Arginine  (cytosol)

32. Metabolism (Formation/Degradation) of ArgPheArg
   2 H2O + Arginyl-Phenylalanine-Arginine ⇌ 2 L-Arginine + L-Phenylalanine  (cytosol)

33. Metabolism (Formation/Degradation) of ArgProMet
   2 H2O + Arginyl-Prolyl-Methionine ⇌ L-Arginine + L-Methionine + L-Proline  (cytosol)

34. Metabolism (Formation/Degradation) of ArgProThr
   2 H2O + Arginyl-Prolyl-Threonine ⇌ L-Threonine + L-Arginine + L-Proline  (cytosol)

35. Metabolism (Formation/Degradation) of ArgSerSer
   2 H2O + Arginyl-Seryl-Serine ⇌ 2 L-Serine + L-Arginine  (cytosol)

36. Metabolism (Formation/Degradation) of ArgtyrVal
   2 H2O + Argtyrval ⇌ L-Arginine + L-Tyrosine + L-Valine  (cytosol)

37. Metabolism (Formation/Degradation) of ArgValCys
   2 H2O + Arginyl-Valyl-Cysteine ⇌ L-Cysteine + L-Arginine + L-Valine  (cytosol)

38. Metabolism (Formation/Degradation) of ArgValTrp
   2 H2O + Arginyl-Valyl-Tryptophan ⇌ L-Arginine + L-Tryptophan + L-Valine  (cytosol)

39. Metabolism (Formation/Degradation) of AsnAsnArg
   2 H2O + Asparaginyl-Asparaginyl-Arginine ⇌ 2 L-Asparagine + L-Arginine  (cytosol)

40. Metabolism (Formation/Degradation) of GluArgLeu
   2 H2O + Glutaminyl-Arginyl-Leucine ⇌ L-Glutamate + L-Arginine + L-Leucine  (cytosol)

41. Metabolism (Formation/Degradation) of HisArgCys
   2 H2O + Histidyl-Arginyl-Cysteine ⇌ L-Cysteine + L-Arginine + L-Histidine  (cytosol)

42. Metabolism (Formation/Degradation) of HisArgSer
   2 H2O + Histidyl-Arginyl-Serine ⇌ L-Serine + L-Arginine + L-Histidine  (cytosol)

43. Metabolism (Formation/Degradation) of HisPheArg
   2 H2O + Histidyl-Phenylalanyl-Arginine ⇌ L-Arginine + L-Histidine + L-Phenylalanine  (cytosol)

44. Metabolism (Formation/Degradation) of IleArgIle
   2 H2O + Isoleucyl-Arginyl-Isoleucine ⇌ L-Arginine + 2 L-Isoleucine  (cytosol)

45. Metabolism (Formation/Degradation) of IleGlyArg
   2 H2O + Isolecyl-Glycyl-Arginine ⇌ Glycine + L-Arginine + L-Isoleucine  (cytosol)

46. Metabolism (Formation/Degradation) of IleSerArg
   2 H2O + Isolecyl-Seryl-Arginine ⇌ L-Serine + L-Arginine + L-Isoleucine  (cytosol)

47. Metabolism (Formation/Degradation) of LeuProArg
   2 H2O + Leucyl-Prolyl-Arginine ⇌ L-Arginine + L-Leucine + L-Proline  (cytosol)

48. Metabolism (Formation/Degradation) of LeuTrpArg
   2 H2O + Leucyl-Tryptophanyl-Arginine ⇌ L-Arginine + L-Leucine + L-Tryptophan  (cytosol)

49. Metabolism (Formation/Degradation) of LysArgLeu
   2 H2O + H+ + Lysyl-Arginyl-Leucine ⇌ L-Lysine + L-Arginine + L-Leucine  (cytosol)

50. Metabolism (Formation/Degradation) of LysTrpArg
   2 H2O + Lysyl-Tryptophanyl-Arginine ⇌ L-Lysine + L-Arginine + L-Tryptophan  (cytosol)

51. Metabolism (Formation/Degradation) of MetArgLeu
   2 H2O + Methionyl-Arginyl-Leucine ⇌ L-Arginine + L-Methionine + L-Leucine  (cytosol)

52. Metabolism (Formation/Degradation) of MetGlyArg
   2 H2O + Methionyl-Glycyl-Arginine ⇌ Glycine + L-Arginine + L-Methionine  (cytosol)

53. Metabolism (Formation/Degradation) of MetPheArg
   2 H2O + Methionyl-Phenylalanyl-Arginine ⇌ L-Arginine + L-Methionine + L-Phenylalanine  (cytosol)

54. Metabolism (Formation/Degradation) of PheProArg
   2 H2O + Phenylalanyl-Prolyl-Arginine ⇌ L-Arginine + L-Phenylalanine + L-Proline  (cytosol)

55. Metabolism (Formation/Degradation) of ProArgAsp
   2 H2O + Prolyl-Arginyl-Aspartate ⇌ L-Aspartate + L-Arginine + L-Proline  (cytosol)

56. Metabolism (Formation/Degradation) of ProArgCys
   2 H2O + Prolyl-Arginyl-Cysteine ⇌ L-Cysteine + L-Arginine + L-Proline  (cytosol)

57. Metabolism (Formation/Degradation) of ProLeuArg
   2 H2O + Prolyl-Leucyl-Arginine ⇌ L-Arginine + L-Leucine + L-Proline  (cytosol)

58. Metabolism (Formation/Degradation) of ProProArg
   2 H2O + Prolyl-Prolyl-Arginine ⇌ L-Arginine + 2 L-Proline  (cytosol)

59. Metabolism (Formation/Degradation) of SerArgTrp
   2 H2O + Seryl-Arginyl-Tryptophan ⇌ L-Serine + L-Arginine + L-Tryptophan  (cytosol)

60. Metabolism (Formation/Degradation) of SerCysArg
   2 H2O + Seryl-Cysteinyl-Arginine ⇌ L-Cysteine + L-Serine + L-Arginine  (cytosol)

61. Metabolism (Formation/Degradation) of ThrArgtyr
   2 H2O + Threonyl-Arginyl-Tyrosine ⇌ L-Threonine + L-Arginine + L-Tyrosine  (cytosol)

62. Metabolism (Formation/Degradation) of ThrIleArg
   2 H2O + Threonyl-Isoleucyl-Arginine ⇌ L-Threonine + L-Arginine + L-Isoleucine  (cytosol)

63. Metabolism (Formation/Degradation) of ThrMetArg
   2 H2O + Threonyl-Methionyl-Arginine ⇌ L-Threonine + L-Arginine + L-Methionine  (cytosol)

64. Metabolism (Formation/Degradation) of ThrPheArg
   2 H2O + Threonyl-Phenylalanyl-Arginine ⇌ L-Threonine + L-Arginine + L-Phenylalanine  (cytosol)

65. Metabolism (Formation/Degradation) of ThrSerArg
   2 H2O + Threonyl-Seryl-Arginine ⇌ L-Serine + L-Threonine + L-Arginine  (cytosol)

66. Metabolism (Formation/Degradation) of ThrThrArg
   2 H2O + Threonyl-Threonyl-Arginine ⇌ 2 L-Threonine + L-Arginine  (cytosol)

67. Metabolism (Formation/Degradation) of TrpMetArg
   2 H2O + Tryptophanyl-Methionyl-Arginine ⇌ L-Arginine + L-Methionine + L-Tryptophan  (cytosol)

68. Metabolism (Formation/Degradation) of TyrArgGlu
   2 H2O + Tyrosyl-Arginyl-Glutamate ⇌ L-Glutamate + L-Arginine + L-Tyrosine  (cytosol)

69. Metabolism (Formation/Degradation) of TyrArgSer
   2 H2O + Tyrosyl-Arginyl-Serine ⇌ L-Serine + L-Arginine + L-Tyrosine  (cytosol)

70. Metabolism (Formation/Degradation) of TyrAspArg
   2 H2O + Tyrosyl-Aspartyl-Arginine ⇌ L-Aspartate + L-Arginine + L-Tyrosine  (cytosol)

71. Metabolism (Formation/Degradation) of TyrLeuArg
   2 H2O + Tyrosyl-Leucyl-Arginine ⇌ L-Arginine + L-Tyrosine + L-Leucine  (cytosol)

72. Metabolism (Formation/Degradation) of ValArgGly
   2 H2O + Valyl-Arginyl-Glycine ⇌ Glycine + L-Arginine + L-Valine  (cytosol)

73. Metabolism (Formation/Degradation) of ValPheArg
   2 H2O + Valyl-Phenylalanyl-Arginine ⇌ L-Arginine + L-Phenylalanine + L-Valine  (cytosol)

74. Metabolism (Formation/Degradation) of ValSerArg
   2 H2O + Valyl-Seryl-Arginine ⇌ L-Serine + L-Arginine + L-Valine  (cytosol)

75. Metabolism (Formation/Degradation) of CysSerMet
   2 H2O + Cystyl-Seryl-Methionine ⇌ L-Cysteine + L-Serine + L-Methionine  (cytosol)

76. Metabolism (Formation/Degradation) of AsnCysCys
   2 H2O + Asparaginyl-Cysteinyl-Cysteine ⇌ L-Asparagine + 2 L-Cysteine  (cytosol)

77. Metabolism (Formation/Degradation) of AsnMetPro
   2 H2O + Asparaginyl-Methionyl-Proline ⇌ L-Asparagine + L-Methionine + L-Proline  (cytosol)

78. Metabolism (Formation/Degradation) of AsnPheAsp
   2 H2O + Asparaginyl-Phenylalanyl-Aspartate ⇌ L-Aspartate + L-Asparagine + L-Phenylalanine  (cytosol)

79. Metabolism (Formation/Degradation) of AsnPheCys
   2 H2O + Asparaginyl-Phenylalanyl-Cysteine ⇌ L-Asparagine + L-Cysteine + L-Phenylalanine  (cytosol)

80. Metabolism (Formation/Degradation) of AsntyrGly
   2 H2O + Asparaginyl-Tyrosyl-Glycine ⇌ L-Asparagine + Glycine + L-Tyrosine  (cytosol)

81. Metabolism (Formation/Degradation) of AsntyrPhe
   2 H2O + Asparaginyl-Tyrosyl-Phenylalanine ⇌ L-Asparagine + L-Tyrosine + L-Phenylalanine  (cytosol)

82. Metabolism (Formation/Degradation) of AsntyrThr
   2 H2O + Asparaginyl-Tyrosyl-Threonine ⇌ L-Asparagine + L-Threonine + L-Tyrosine  (cytosol)

83. Metabolism (Formation/Degradation) of AspAsnGlu
   2 H2O + Aspartyl-Asparaginyl-Glutamate ⇌ L-Glutamate + L-Aspartate + L-Asparagine  (cytosol)

84. Metabolism (Formation/Degradation) of AspValAsn
   2 H2O + Aspartyl-Valyl-Asparagine ⇌ L-Aspartate + L-Asparagine + L-Valine  (cytosol)

85. Metabolism (Formation/Degradation) of CysAsnMet
   2 H2O + Cystyl-Asparaginyl-Methionine ⇌ L-Asparagine + L-Cysteine + L-Methionine  (cytosol)

86. Metabolism (Formation/Degradation) of CystyrAsn
   2 H2O + Cystyl-Tyrosyl-Asparagine ⇌ L-Asparagine + L-Cysteine + L-Tyrosine  (cytosol)

87. Metabolism (Formation/Degradation) of GlnAsnGln
   2 H2O + Glutaminyl-Asparaginyl-Glutamine ⇌ L-Asparagine + 2 L-Glutamine  (cytosol)

88. Metabolism (Formation/Degradation) of GluAsnLeu
   2 H2O + Glutaminyl-Asparaginyl-Leucine ⇌ L-Glutamate + L-Asparagine + L-Leucine  (cytosol)

89. Metabolism (Formation/Degradation) of GlyHisAsn
   2 H2O + Glycyl-Histidyl-Asparagine ⇌ L-Asparagine + Glycine + L-Histidine  (cytosol)

90. Metabolism (Formation/Degradation) of IleAsnHis
   2 H2O + Isoleucyl-Asparaginyl-Histidine ⇌ L-Asparagine + L-Histidine + L-Isoleucine  (cytosol)

91. Metabolism (Formation/Degradation) of LeuAsnAsp
   2 H2O + Leucyl-Asparaginyl-Aspartate ⇌ L-Aspartate + L-Asparagine + L-Leucine  (cytosol)

92. Metabolism (Formation/Degradation) of MetAsntyr
   2 H2O + Methionyl-Asparaginyl-Tyrosine ⇌ L-Asparagine + L-Methionine + L-Tyrosine  (cytosol)

93. Metabolism (Formation/Degradation) of PheAsnMet
   2 H2O + Phenylalanyl-Asparaginyl-Methionine ⇌ L-Asparagine + L-Methionine + L-Phenylalanine  (cytosol)

94. Metabolism (Formation/Degradation) of PhePheAsn
   2 H2O + Phenylalanyl-Phenylalaninyl-Asparagine ⇌ L-Asparagine + 2 L-Phenylalanine  (cytosol)

95. Metabolism (Formation/Degradation) of ProAsnCys
   2 H2O + Prolyl-Asparaginyl-Cysteine ⇌ L-Asparagine + L-Cysteine + L-Proline  (cytosol)

96. Metabolism (Formation/Degradation) of ThrAsntyr
   2 H2O + Threonyl-Asparaginyl-Tyrosine ⇌ L-Asparagine + L-Threonine + L-Tyrosine  (cytosol)

97. Metabolism (Formation/Degradation) of ValHisAsn
   2 H2O + Valyl-Histidyl-Asparagine ⇌ L-Asparagine + L-Histidine + L-Valine  (cytosol)

98. Metabolism (Formation/Degradation) of AspHisCys
   2 H2O + Aspartyl-Histidyl-Cysteine ⇌ L-Aspartate + L-Cysteine + L-Histidine  (cytosol)

99. Metabolism (Formation/Degradation) of AspGlu
   H2O + Aspartyl-Glutamate ⇌ L-Glutamate + L-Aspartate  (cytosol)

100. Metabolism (Formation/Degradation) of AspGluPro
   2 H2O + Aspartyl-Glutamyl-Proline ⇌ L-Glutamate + L-Aspartate + L-Proline  (cytosol)

101. Metabolism (Formation/Degradation) of AspGluTrp
   2 H2O + Aspartyl-Glutamyl-Tryptophan ⇌ L-Glutamate + L-Aspartate + L-Tryptophan  (cytosol)

102. Metabolism (Formation/Degradation) of AspHisPro
   2 H2O + Aspartyl-Histidyl-Proline ⇌ L-Aspartate + L-Histidine + L-Proline  (cytosol)

103. Metabolism (Formation/Degradation) of AspLysGlu
   2 H2O + Aspartyl-Lysyl-Glutamate ⇌ L-Glutamate + L-Aspartate + L-Lysine  (cytosol)

104. Metabolism (Formation/Degradation) of AspLysHis
   2 H2O + Aspartyl-Lysyl-Histidine ⇌ L-Aspartate + L-Lysine + L-Histidine  (cytosol)

105. Metabolism (Formation/Degradation) of AspMetAsp
   2 H2O + Aspartyl-Methionyl-Aspartate ⇌ 2 L-Aspartate + L-Methionine  (cytosol)

106. Metabolism (Formation/Degradation) of AspProLys
   2 H2O + Aspartyl-Prolyl-Lysine ⇌ L-Aspartate + L-Lysine + L-Proline  (cytosol)

107. Metabolism (Formation/Degradation) of CysAspPhe
   2 H2O + Cystyl-Aspartyl-Phenylalanine ⇌ L-Aspartate + L-Cysteine + L-Phenylalanine  (cytosol)

108. Metabolism (Formation/Degradation) of HisAsp
   H2O + Histidyl-Aspartate ⇌ L-Aspartate + L-Histidine  (cytosol)

109. Metabolism (Formation/Degradation) of IleAsp
   H2O + Isolecyl-Aspartate ⇌ L-Aspartate + L-Isoleucine  (cytosol)

110. Metabolism (Formation/Degradation) of LeuAspLys
   2 H2O + Leucyl-Aspartyl-Lysine ⇌ L-Aspartate + L-Lysine + L-Leucine  (cytosol)

111. Metabolism (Formation/Degradation) of PheAsp
   H2O + Phenylalanyl-Aspartate ⇌ L-Aspartate + L-Phenylalanine  (cytosol)

112. Metabolism (Formation/Degradation) of PheLeuAsp
   2 H2O + Phenylalanyl-Leucyl-Aspartate ⇌ L-Aspartate + L-Leucine + L-Phenylalanine  (cytosol)

113. Metabolism (Formation/Degradation) of TrpAspAsp
   2 H2O + Tryptophanyl-Aspartyl-Aspartate ⇌ 2 L-Aspartate + L-Tryptophan  (cytosol)

114. Metabolism (Formation/Degradation) of TrpValAsp
   2 H2O + Tryptophanyl-Valyl-Aspartate ⇌ L-Aspartate + L-Tryptophan + L-Valine  (cytosol)

115. Metabolism (Formation/Degradation) of TrpGlyAsp
   2 H2O + Tryptophanyl-Glycyl-Aspartate ⇌ L-Aspartate + Glycine + L-Tryptophan  (cytosol)

116. Metabolism (Formation/Degradation) of GlyHisLys
   2 H2O + Glycyl-Histidyl-Lysine ⇌ Glycine + L-Lysine + L-Histidine  (cytosol)

117. Metabolism (Formation/Degradation) of GlyLysCys
   2 H2O + Glycyl-Lysyl-Cysteine ⇌ L-Cysteine + Glycine + L-Lysine  (cytosol)

118. Metabolism (Formation/Degradation) of CysCys
   H2O + Cystyl-Cysteine ⇌ 2 L-Cysteine  (cytosol)

119. Metabolism (Formation/Degradation) of CysGlnMet
   2 H2O + Cystyl-Glutaminyl-Methionine ⇌ L-Cysteine + L-Glutamine + L-Methionine  (cytosol)

120. Metabolism (Formation/Degradation) of CysGluHis
   2 H2O + Cystyl-Glutamyl-Histidine ⇌ L-Glutamate + L-Cysteine + L-Histidine  (cytosol)

121. Metabolism (Formation/Degradation) of CysGluTrp
   2 H2O + Cystyl-Glutamyl-Tryptophan ⇌ L-Glutamate + L-Cysteine + L-Tryptophan  (cytosol)

122. Metabolism (Formation/Degradation) of CysLeuThr
   2 H2O + Cystyl-Leucyl-Threonine ⇌ L-Cysteine + L-Threonine + L-Leucine  (cytosol)

123. Metabolism (Formation/Degradation) of HisCysCys
   2 H2O + Histidyl-Cystyl-Cysteine ⇌ 2 L-Cysteine + L-Histidine  (cytosol)

124. Metabolism (Formation/Degradation) of LysCysHis
   2 H2O + Lysyl-Cysteinyl-Histidine ⇌ L-Cysteine + L-Lysine + L-Histidine  (cytosol)

125. Metabolism (Formation/Degradation) of ProCys
   H2O + Prolyl-Cysteine ⇌ L-Cysteine + L-Proline  (cytosol)

126. Metabolism (Formation/Degradation) of TyrCysGly
   2 H2O + Tyrosyl-Cysteinyl-Glycine ⇌ L-Cysteine + Glycine + L-Tyrosine  (cytosol)

127. Metabolism (Formation/Degradation) of TyrCysThr
   2 H2O + Tyrosyl-Cysteinyl-Threonine ⇌ L-Cysteine + L-Threonine + L-Tyrosine  (cytosol)

128. Metabolism (Formation/Degradation) of GluThr
   H2O + Glutamyl-Threonine ⇌ L-Glutamate + L-Threonine  (cytosol)

129. Metabolism (Formation/Degradation) of GlnProGlu
   2 H2O + Glutaminyl-Prolyl-Glutamate ⇌ L-Glutamate + L-Glutamine + L-Proline  (cytosol)

130. Metabolism (Formation/Degradation) of GlnHisHis
   2 H2O + Glutaminyl-Histidyl-Histidine ⇌ L-Glutamine + 2 L-Histidine  (cytosol)

131. Metabolism (Formation/Degradation) of GlnHisLys
   2 H2O + Glutaminyl-Histidyl-Lysine ⇌ L-Glutamine + L-Lysine + L-Histidine  (cytosol)

132. Metabolism (Formation/Degradation) of GlnLysLys
   2 H2O + Glutaminyl-Lysyl-Lysine ⇌ L-Glutamine + 2 L-Lysine  (cytosol)

133. Metabolism (Formation/Degradation) of GlnLysTrp
   2 H2O + Glutaminyl-Lysyl-Tryptophan ⇌ L-Glutamine + L-Lysine + L-Tryptophan  (cytosol)

134. Metabolism (Formation/Degradation) of GlnTrpGlu
   2 H2O + Glutaminyl-Tryptophanyl-Glutamate ⇌ L-Glutamate + L-Glutamine + L-Tryptophan  (cytosol)

135. Metabolism (Formation/Degradation) of GlntyrLeu
   2 H2O + Glutaminyl-Tyrosyl-Leucine ⇌ L-Glutamine + L-Tyrosine + L-Leucine  (cytosol)

136. Metabolism (Formation/Degradation) of HisGluGln
   2 H2O + Histidyl-Glutamyl-Glutamine ⇌ L-Glutamate + L-Glutamine + L-Histidine  (cytosol)

137. Metabolism (Formation/Degradation) of HisMetGln
   2 H2O + Histidyl-Methionyl-Glutamine ⇌ L-Glutamine + L-Methionine + L-Histidine  (cytosol)

138. Metabolism (Formation/Degradation) of IleGlnGlu
   2 H2O + Isolecyl-Glutaminyl-Glutamate ⇌ L-Glutamate + L-Glutamine + L-Isoleucine  (cytosol)

139. Metabolism (Formation/Degradation) of LysGlnPhe
   2 H2O + Lysyl-Glutaminyl-Phenylalanine ⇌ L-Glutamine + L-Lysine + L-Phenylalanine  (cytosol)

140. Metabolism (Formation/Degradation) of MetGlntyr
   2 H2O + Methionyl-Glutaminyl-Tyrosine ⇌ L-Glutamine + L-Methionine + L-Tyrosine  (cytosol)

141. Metabolism (Formation/Degradation) of PheGlnPhe
   2 H2O + Phenylalanyl-Glutaminyl-Phenylalanine ⇌ L-Glutamine + 2 L-Phenylalanine  (cytosol)

142. Metabolism (Formation/Degradation) of PhetyrGln
   2 H2O + Phenylalanyl-Tyrosinyl-Glutamine ⇌ L-Glutamine + L-Tyrosine + L-Phenylalanine  (cytosol)

143. Metabolism (Formation/Degradation) of ProGlnPro
   2 H2O + Prolyl-Glutaminyl-Proline ⇌ L-Glutamine + 2 L-Proline  (cytosol)

144. Metabolism (Formation/Degradation) of ProValGln
   2 H2O + Prolyl-Valyl-Glutamine ⇌ L-Glutamine + L-Proline + L-Valine  (cytosol)

145. Metabolism (Formation/Degradation) of ThrGlnGlu
   2 H2O + Threonyl-Glutaminyl-Glutamate ⇌ L-Glutamate + L-Glutamine + L-Threonine  (cytosol)

146. Metabolism (Formation/Degradation) of ThrGlntyr
   2 H2O + Threonyl-Glutaminyl-Tyrosine ⇌ L-Glutamine + L-Threonine + L-Tyrosine  (cytosol)

147. Metabolism (Formation/Degradation) of TrpGlnGln
   2 H2O + Tryptophanyl-Glutaminyl-Glutamine ⇌ 2 L-Glutamine + L-Tryptophan  (cytosol)

148. Metabolism (Formation/Degradation) of TrptyrGln
   2 H2O + Tryptophanyl-Tyrosyl-Glutamine ⇌ L-Glutamine + L-Tyrosine + L-Tryptophan  (cytosol)

149. Metabolism (Formation/Degradation) of HisTrpHis
   2 H2O + Histidyl-Tryptophanyl-Histidine ⇌ 2 L-Histidine + L-Tryptophan  (cytosol)

150. Metabolism (Formation/Degradation) of GluMetHis
   2 H2O + Glutamyl-Methioninyl-Histidine ⇌ L-Glutamate + L-Methionine + L-Histidine  (cytosol)

151. Metabolism (Formation/Degradation) of GluGlu
   H2O + Glutamyl-Glutamate ⇌ 2 L-Glutamate  (cytosol)

152. Metabolism (Formation/Degradation) of GluIleLys
   2 H2O + Glutamyl-Isoleucyl-Lysine ⇌ L-Glutamate + L-Lysine + L-Isoleucine  (cytosol)

153. Metabolism (Formation/Degradation) of GluLeu
   H2O + Glutamyl-Leucine ⇌ L-Glutamate + L-Leucine  (cytosol)

154. Metabolism (Formation/Degradation) of GluMet
   H2O + Glutamyl-Methionine ⇌ L-Glutamate + L-Methionine  (cytosol)

155. Metabolism (Formation/Degradation) of GluThrLys
   2 H2O + Glutamyl-Threonyl-Lysine ⇌ L-Glutamate + L-Threonine + L-Lysine  (cytosol)

156. Metabolism (Formation/Degradation) of HisGlu
   H2O + Histidyl-Glutamate ⇌ L-Glutamate + L-Histidine  (cytosol)

157. Metabolism (Formation/Degradation) of HisLysGlu
   2 H2O + Histidyl-Lysyl-Glutamate ⇌ L-Glutamate + L-Lysine + L-Histidine  (cytosol)

158. Metabolism (Formation/Degradation) of LysGluGlu
   2 H2O + Lysyl-Glutamyl-Glutamate ⇌ 2 L-Glutamate + L-Lysine  (cytosol)

159. Metabolism (Formation/Degradation) of ProGluLys
   2 H2O + Prolyl-Glutamatsyl-Lysine ⇌ L-Glutamate + L-Lysine + L-Proline  (cytosol)

160. Metabolism (Formation/Degradation) of SerGlyGlu
   2 H2O + Seryl-Glycyl-Glutamate ⇌ L-Glutamate + Glycine + L-Serine  (cytosol)

161. Metabolism (Formation/Degradation) of TrpGluGly
   2 H2O + Tryptophanyl-Glutamyl-Glycine ⇌ L-Glutamate + Glycine + L-Tryptophan  (cytosol)

162. Metabolism (Formation/Degradation) of TrpGluLeu
   2 H2O + Tryptophanyl-Glutamyl-Leucine ⇌ L-Glutamate + L-Leucine + L-Tryptophan  (cytosol)

163. Metabolism (Formation/Degradation) of TrpGluPro
   2 H2O + Tryptophanyl-Glutamyl-Proline ⇌ L-Glutamate + L-Tryptophan + L-Proline  (cytosol)

164. Metabolism (Formation/Degradation) of TrpGlutyr
   2 H2O + Tryptophanyl-Glutamyl-Tyrosine ⇌ L-Glutamate + L-Tyrosine + L-Tryptophan  (cytosol)

165. Metabolism (Formation/Degradation) of TrpThrGlu
   2 H2O + Tryptophanyl-Threonyl-Glutamate ⇌ L-Glutamate + L-Threonine + L-Tryptophan  (cytosol)

166. Metabolism (Formation/Degradation) of TyrGlu
   H2O + Tyrosyl-Glutamate ⇌ L-Glutamate + L-Tyrosine  (cytosol)

167. Metabolism (Formation/Degradation) of GlytyrLys
   2 H2O + Glycyl-Tyrosyl-Lysine ⇌ Glycine + L-Lysine + L-Tyrosine  (cytosol)

168. Metabolism (Formation/Degradation) of GlyLysPhe
   2 H2O + Glycyl-Lysyl-Phenylalanine ⇌ Glycine + L-Lysine + L-Phenylalanine  (cytosol)

169. Metabolism (Formation/Degradation) of GlyValHis
   2 H2O + Glycyl-Valyl-Histidine ⇌ Glycine + L-Histidine + L-Valine  (cytosol)

170. Metabolism (Formation/Degradation) of HisGlyLys
   2 H2O + Histidyl-Lysyl-Lysine ⇌ Glycine + L-Lysine + L-Histidine  (cytosol)

171. Metabolism (Formation/Degradation) of TrpGlyVal
   2 H2O + Tryptophanyl-Glycyl-Valine ⇌ Glycine + L-Tryptophan + L-Valine  (cytosol)

172. Metabolism (Formation/Degradation) of IleTrptyr
   2 H2O + Isolecyl-Tryptophanyl-Tyrosine ⇌ L-Tyrosine + L-Isoleucine + L-Tryptophan  (cytosol)

173. Metabolism (Formation/Degradation) of HisLysIle
   2 H2O + Histidyl-Lysyl-Isoleucine ⇌ L-Lysine + L-Histidine + L-Isoleucine  (cytosol)

174. Metabolism (Formation/Degradation) of HisHisLys
   2 H2O + Histidyl-Histidyl-Lysine ⇌ L-Lysine + 2 L-Histidine  (cytosol)

175. Metabolism (Formation/Degradation) of HisLysThr
   2 H2O + Histidyl-Lysyl-Threonine ⇌ L-Threonine + L-Lysine + L-Histidine  (cytosol)

176. Metabolism (Formation/Degradation) of HisLysVal
   2 H2O + Histidyl-Lysyl-Valine ⇌ L-Lysine + L-Histidine + L-Valine  (cytosol)

177. Metabolism (Formation/Degradation) of HisMet
   H2O + Histidyl-Methionine ⇌ L-Methionine + L-Histidine  (cytosol)

178. Metabolism (Formation/Degradation) of HisProLys
   2 H2O + Histidyl-Prolyl-Lysine ⇌ L-Lysine + L-Histidine + L-Proline  (cytosol)

179. Metabolism (Formation/Degradation) of MetHisLys
   2 H2O + Methionyl-Histidyl-Lysine ⇌ L-Lysine + L-Methionine + L-Histidine  (cytosol)

180. Metabolism (Formation/Degradation) of PheLeuHis
   2 H2O + Phenylalanyl-Leucyl-Histidine ⇌ L-Histidine + L-Leucine + L-Phenylalanine  (cytosol)

181. Metabolism (Formation/Degradation) of ProHis
   H2O + Prolyl-Histidine ⇌ L-Histidine + L-Proline  (cytosol)

182. Metabolism (Formation/Degradation) of ProHistyr
   2 H2O + Prolyl-Histidyl-Tyrosine ⇌ H+ + L-Histidine + L-Tyrosine + L-Proline  (cytosol)

183. Metabolism (Formation/Degradation) of SerLysHis
   2 H2O + Seryl-Lysyl-Histidine ⇌ L-Serine + L-Lysine + L-Histidine  (cytosol)

184. Metabolism (Formation/Degradation) of SerTrpHis
   2 H2O + Seryl-Tryptophanyl-Histidine ⇌ L-Serine + L-Histidine + L-Tryptophan  (cytosol)

185. Metabolism (Formation/Degradation) of ThrHisHis
   2 H2O + Threonyl-Histidinyl-Histidine ⇌ L-Threonine + 2 L-Histidine  (cytosol)

186. Metabolism (Formation/Degradation) of TrpHisMet
   2 H2O + Tryptophanyl-Histidyl-Methionine ⇌ L-Methionine + L-Histidine + L-Tryptophan  (cytosol)

187. Metabolism (Formation/Degradation) of MetMetIle
   2 H2O + Methionyl-Methionyl-Isoleucine ⇌ 2 L-Methionine + L-Isoleucine  (cytosol)

188. Metabolism (Formation/Degradation) of IleProLys
   2 H2O + Isolecyl-Prolyl-Lysine ⇌ L-Lysine + L-Isoleucine + L-Proline  (cytosol)

189. Metabolism (Formation/Degradation) of LysPheIle
   2 H2O + Lysyl-Phenylalanyl-Isoleucine ⇌ L-Lysine + L-Isoleucine + L-Phenylalanine  (cytosol)

190. Metabolism (Formation/Degradation) of LystyrIle
   2 H2O + Lysyl-Tyrosyl-Isoleucine ⇌ L-Lysine + L-Tyrosine + L-Isoleucine  (cytosol)

191. Metabolism (Formation/Degradation) of TrpIleLys
   2 H2O + Tryptophanyl-Isoleucyl-Lysine ⇌ L-Lysine + L-Isoleucine + L-Tryptophan  (cytosol)

192. Metabolism (Formation/Degradation) of TrpIleTrp
   2 H2O + Tryptophanyl-Isoleucyl-Tryptophan ⇌ L-Isoleucine + 2 L-Tryptophan  (cytosol)

193. Metabolism (Formation/Degradation) of TrpThrIle
   2 H2O + Tryptophanyl-Threonyl-Isoleucine ⇌ L-Threonine + L-Isoleucine + L-Tryptophan  (cytosol)

194. Metabolism (Formation/Degradation) of PhePheThr
   2 H2O + Phenylalanyl-Phenylalaninyl-Threonine ⇌ L-Threonine + 2 L-Phenylalanine  (cytosol)

195. Metabolism (Formation/Degradation) of LysValPhe
   2 H2O + Lysyl-Valyl-Phenylalanine ⇌ L-Lysine + L-Phenylalanine + L-Valine  (cytosol)

196. Metabolism (Formation/Degradation) of LysLysLys
   2 H2O + Lysyl-Lysyl-Lysine ⇌ 3 L-Lysine  (cytosol)

197. Metabolism (Formation/Degradation) of LysValTrp
   2 H2O + Lysyl-Valyl-Tryptophan ⇌ L-Lysine + L-Tryptophan + L-Valine  (cytosol)

198. Metabolism (Formation/Degradation) of PheLysPro
   2 H2O + Phenylalanyl-Lysyl-Proline ⇌ L-Lysine + L-Phenylalanine + L-Proline  (cytosol)

199. Metabolism (Formation/Degradation) of PheThrLys
   2 H2O + Phenylalanyl-Threonyl-Lysine ⇌ L-Threonine + L-Lysine + L-Phenylalanine  (cytosol)

200. Metabolism (Formation/Degradation) of PhetyrLys
   2 H2O + Phenylalanyl-Tyrosinyl-Lysine ⇌ L-Lysine + L-Tyrosine + L-Phenylalanine  (cytosol)

201. Metabolism (Formation/Degradation) of ProLysPro
   2 H2O + Prolyl-Lysyl-Proline ⇌ L-Lysine + 2 L-Proline  (cytosol)

202. Metabolism (Formation/Degradation) of ProTrpLys
   2 H2O + Prolyl-Tryptophanyl-Lysine ⇌ L-Lysine + L-Tryptophan + L-Proline  (cytosol)

203. Metabolism (Formation/Degradation) of SerPheLys
   2 H2O + Seryl-Phenylalanyl-Lysine ⇌ L-Serine + L-Lysine + L-Phenylalanine  (cytosol)

204. Metabolism (Formation/Degradation) of TrpLys
   H2O + Tryptophanyl-Lysine ⇌ L-Lysine + L-Tryptophan  (cytosol)

205. Metabolism (Formation/Degradation) of ValLystyr
   2 H2O + Valyl-Lysyl-Tyrosine ⇌ L-Lysine + L-Tyrosine + L-Valine  (cytosol)

206. Metabolism (Formation/Degradation) of Leutyrtyr
   2 H2O + Leucyl-Tyrosyl-Tyrosine ⇌ 2 L-Tyrosine + L-Leucine  (cytosol)

207. Metabolism (Formation/Degradation) of LeuLeuTrp
   2 H2O + Leucyl-Leucyl-Tryptophan ⇌ 2 L-Leucine + L-Tryptophan  (cytosol)

208. Metabolism (Formation/Degradation) of LeuPro
   H2O + Leucyl-Proline ⇌ L-Leucine + L-Proline  (cytosol)

209. Metabolism (Formation/Degradation) of LeuSerTrp
   2 H2O + Leucyl-Seryl-Tryptophan ⇌ L-Serine + L-Leucine + L-Tryptophan  (cytosol)

210. Metabolism (Formation/Degradation) of LeuTrp
   H2O + Leucyl-Tryptophan ⇌ L-Leucine + L-Tryptophan  (cytosol)

211. Metabolism (Formation/Degradation) of LeuVal
   H2O + Leucyl-Valine ⇌ L-Leucine + L-Valine  (cytosol)

212. Metabolism (Formation/Degradation) of PheLeu
   H2O + Phenylalanyl-Leucine ⇌ L-Leucine + L-Phenylalanine  (cytosol)

213. Metabolism (Formation/Degradation) of PheTrpLeu
   2 H2O + Phenylalanyl-Tryptophanyl-Leucine ⇌ L-Leucine + L-Tryptophan + L-Phenylalanine  (cytosol)

214. Metabolism (Formation/Degradation) of TrpLeuVal
   2 H2O + Tryptophanyl-Leucyl-Valine ⇌ L-Leucine + L-Tryptophan + L-Valine  (cytosol)

215. Metabolism (Formation/Degradation) of TrpProLeu
   2 H2O + Tryptophanyl-Prolyl-Leucine ⇌ L-Leucine + L-Tryptophan + L-Proline  (cytosol)

216. Metabolism (Formation/Degradation) of ValLeuPhe
   2 H2O + Valyl-Leucyl-Phenylalanine ⇌ L-Leucine + L-Phenylalanine + L-Valine  (cytosol)

217. Metabolism (Formation/Degradation) of MetTrpPhe
   2 H2O + Methionyl-Tryptophanyl-Phenylalanine ⇌ L-Methionine + L-Tryptophan + L-Phenylalanine  (cytosol)

218. Metabolism (Formation/Degradation) of ThrtyrMet
   2 H2O + Threonyl-Tyrosyl-Methionine ⇌ L-Threonine + L-Methionine + L-Tyrosine  (cytosol)

219. Metabolism (Formation/Degradation) of TrpMetVal
   2 H2O + Tryptophanyl-Methionyl-Valine ⇌ L-Methionine + L-Tryptophan + L-Valine  (cytosol)

220. Metabolism (Formation/Degradation) of TyrValMet
   2 H2O + Tyrosyl-Valyl-Methionine ⇌ L-Methionine + L-Tyrosine + L-Valine  (cytosol)

221. Metabolism (Formation/Degradation) of Phetyr
   H2O + Phenylalanyl-Tyrosine ⇌ L-Tyrosine + L-Phenylalanine  (cytosol)

222. Metabolism (Formation/Degradation) of PhePhe
   H2O + Phenylalanyl-Phenylalanine ⇌ 2 L-Phenylalanine  (cytosol)

223. Metabolism (Formation/Degradation) of PheSerTrp
   2 H2O + Phenylalanyl-Seryl-Tryptophan ⇌ L-Serine + L-Tryptophan + L-Phenylalanine  (cytosol)

224. Metabolism (Formation/Degradation) of ProPhe
   H2O + Prolyl-Phenylalanine ⇌ L-Phenylalanine + L-Proline  (cytosol)

225. Metabolism (Formation/Degradation) of TrpPhe
   H2O + Tryptophanyl-Phenylalanine ⇌ L-Tryptophan + L-Phenylalanine  (cytosol)

226. Metabolism (Formation/Degradation) of TyrPhetyr
   2 H2O + Tyrosyl-Phenylalanyl-Tyrosine ⇌ 2 L-Tyrosine + L-Phenylalanine  (cytosol)

227. Metabolism (Formation/Degradation) of TyrTrpPhe
   2 H2O + Tyrosyl-Tryptophanyl-Phenylalanine ⇌ L-Tyrosine + L-Tryptophan + L-Phenylalanine  (cytosol)

228. Metabolism (Formation/Degradation) of ValTrpPhe
   2 H2O + Valyl-Tryptophanyl-Phenylalanine ⇌ L-Tryptophan + L-Phenylalanine + L-Valine  (cytosol)

229. Metabolism (Formation/Degradation) of ProTrpThr
   2 H2O + Prolyl-Tryptophanyl-Threonine ⇌ L-Threonine + L-Tryptophan + L-Proline  (cytosol)

230. Metabolism (Formation/Degradation) of ProProPro
   2 H2O + Prolyl-Prolyl-Proline ⇌ 3 L-Proline  (cytosol)

231. Metabolism (Formation/Degradation) of TrpProVal
   2 H2O + Tryptophanyl-Prolyl-Valine ⇌ L-Tryptophan + L-Proline + L-Valine  (cytosol)

232. Metabolism (Formation/Degradation) of ValProTrp
   2 H2O + Valyl-Prolyl-Tryptophan ⇌ L-Tryptophan + L-Proline + L-Valine  (cytosol)

233. Metabolism (Formation/Degradation) of TrpGlyLeu
   L-Tryptophan + Glycylleucine ⇌ H2O + Tryptophanyl-Glycyl-Leucine  (cytosol)

234. Metabolism (Formation/Degradation) of TrpGlyPhe
   L-Tryptophan + Glycyl-Phenylalanine ⇌ H2O + Tryptophanyl-Glycyl-Phenylalanine  (cytosol)

235. Metabolism (Formation/Degradation) of TrpProGly
   L-Tryptophan + L-Prolinylglycine ⇌ H2O + H+ + Tryptophanyl-Prolyl-Glycine  (cytosol)

236. Metabolism (Formation/Degradation) of TrpSertyr
   2 H2O + Tryptophanyl-Seryl-Tyrosine ⇌ L-Serine + L-Tyrosine + L-Tryptophan  (cytosol)

237. Metabolism (Formation/Degradation) of TrpThrtyr
   2 H2O + Tryptophanyl-Threonyl-Tyrosine ⇌ L-Threonine + L-Tyrosine + L-Tryptophan  (cytosol)

238. Metabolism (Formation/Degradation) of TyrThr
   H2O + Tyrosyl-Threonine ⇌ L-Threonine + L-Tyrosine  (cytosol)

239. Metabolism (Formation/Degradation) of Trptyrtyr
   2 H2O + Tryptophanyl-Tyrosyl-Tyrosine ⇌ 2 L-Tyrosine + L-Tryptophan  (cytosol)

240. Metabolism (Formation/Degradation) of ValTrpVal
   2 H2O + Valyl-Tryptophanyl-Valine ⇌ L-Tryptophan + 2 L-Valine  (cytosol)

241. Metabolism (Formation/Degradation) of ValVal
   H2O + Valyl-Valine ⇌ 2 L-Valine  (cytosol)

242. Metabolism (Formation/Degradation) of Tyrtyr
   H2O + Tyrosyl-Tyrosine ⇌ 2 L-Tyrosine  (cytosol)